Phosphatidylethanolamine Biosynthesis PE(16:1(9Z)/22:0) (SMP0015191, PW016063)

Organism: Homo sapiens
Category: Metabolite Pathway / Metabolic

Description
Phosphatidylethanolamines (PE) are a class of phospholipids that incorporate a phosphoric acid headgroup into a diacylglycerol backbone. They are the second most abundant phospholipid in eukaryotic cell membranes, and contrary to phosphatidylcholine, it is concentrated with phosphatidylserine in the cell membrane's inner leaflet. In Homo sapiens, there exist two phosphatidylethanolamine biosynthesis pathways. In the visualization, all enzymes that are dark green in colour are membrane-localized. The first pathway synthesizes phosphatidylethanolamine from ethanolamine via the Kennedy pathway. First, the cytosol-localized enzyme choline/ethanolamine kinase catalyzes the conversion of choline into phosphocholine. Second, choline-phosphate cytidylyltransferase, localized to the endoplasmic reticulum membrane, catalyzes the conversion of phosphocholine to CDP-choline. Last, choline/ethanolaminephosphotransferase catalyzes phosphatidylcholine biosynthesis from CDP-choline. It requires either magnesium or manganese ions as cofactors. Phosphatidylethanolamine is also synthesized from phosphatidylserine at the mitochondrial inner membrane by phosphatidylserine decarboxylase. Phosphatidylserine, itself, is synthesized using a base-exchange reaction with phosphatidylcholine. This reaction is catalyzed by phosphatidylserine synthase which is located in the endoplasmic reticulum membrane.

Proteins
Phosphatidylserine synthase 1 (PTDSS1, P48651); Phosphatidylserine decarboxylase proenzyme (PISD, Q9UG56); Ethanolamine-phosphate cytidylyltransferase (PCYT2, Q99447); Choline/ethanolaminephosphotransferase 1 (CEPT1, Q9Y6K0); Choline kinase alpha (CHKA, P35790)

Metabolites
Adenosine diphosphate; Adenosine triphosphate; CDP-Ethanolamine; Carbon dioxide; Choline; Cytidine monophosphate; Cytidine triphosphate; DG(16:1(9Z)/22:0/0:0); Ethanolamine; Hydrogen Ion; L-Serine; O-Phosphoethanolamine; PC(16:1(9Z)/22:0); PE(16:1(9Z)/22:0); PS(16:1(9Z)/22:0); Pyrophosphate

Steps
1. Ethanolamine + Adenosine triphosphate => Adenosine diphosphate + Hydrogen Ion + O-Phosphoethanolamine; catalysed by Choline kinase alpha (CHKA); EC 2.7.1.82
2. Cytidine triphosphate + O-Phosphoethanolamine => CDP-Ethanolamine + Pyrophosphate; catalysed by Ethanolamine-phosphate cytidylyltransferase (PCYT2); EC 2.7.7.14
3. CDP-Ethanolamine + DG(16:1(9Z)/22:0/0:0) => Cytidine monophosphate + PE(16:1(9Z)/22:0); catalysed by Choline/ethanolaminephosphotransferase 1 (CEPT1)
4. PC(16:1(9Z)/22:0) + L-Serine => Choline + PS(16:1(9Z)/22:0); catalysed by Phosphatidylserine synthase 1 (PTDSS1); EC 2.7.8.-
5. PS(16:1(9Z)/22:0) => Carbon dioxide + PE(16:1(9Z)/22:0); catalysed by Phosphatidylserine decarboxylase proenzyme (PISD)

Linked pathways
Phosphatidylcholine Biosynthesis via PC(16:1(9Z)/22:0)

References
PMID 22791820, PMID 10893425, PMID 19915674, PMID 1618328, PMID 16554811, PMID 15489334, PMID 9083101, PMID 14702039